iMK_draft06 (jdtibochab/sensitivityAnalysis): Fructose and mannose metabolism
Organism: an organism or community that the file does not name
6 reactions and 8 genes.
The model file names no subsystems; reactions are grouped by the subsystem or pathway that their identifiers have in BiGG, VMH, KEGG or MetaCyc, so a group may be only a fragment of its pathway.

reaction | equation | compartment | EC | gene rule | PMID
PMANM: Phosphomannomutase | D-Mannose 1-phosphate <=> D-Mannose 6-phosphate | cytosol | 5.4.2.8 | CylT005986-RA | -
MAN6PI: Mannose-6-phosphate isomerase | D-Fructose 6-phosphate <=> D-Mannose 6-phosphate | cytosol | 5.3.1.8 | CylT021699-RA | -
GMAND: GDP-D-mannose dehydratase | GDP-D-mannose => GDP-4-dehydro-6-deoxy-D-mannose + H2O | cytosol | 4.2.1.47 | CylT006294-RA or CylT011126-RA or CylT029510-RA | -
GFUCS: GDP-L-fucose synthase | GDP-4-dehydro-6-deoxy-D-mannose + H+ + Nicotinamide adenine dinucleotide phosphate - reduced => GDP-L-fucose + Nicotinamide adenine dinucleotide phosphate | cytosol | 1.1.1.271 | CylT016941-RA | -
FK: Fucokinase | ATP C10H12N5O13P3 + L-Fucose => ADP C10H12N5O10P2 + H+ + L-Fucose 1-phosphate | cytosol | 2.7.1.52 | CylT006455-RA | -
SBTRh: D-Glucitol:NADP+ 1-oxidoreductase | Nicotinamide adenine dinucleotide phosphate + D-Sorbitol <=> H+ + Nicotinamide adenine dinucleotide phosphate - reduced + Alpha-D-glucose | chloroplast | 1.1.1.2, 1.1.1.21 | CylT001643-RA | -